Metabolite Repair in an organism or community that the file does not name
Subsystem of SRR9274663.asm1 (Gibbons-Lab/2021_microbiome_course_data), a genome-scale metabolic model of an organism or community that the file does not name. It holds 8 reactions and 2 genes.
The model file names no subsystems; reactions are grouped by the subsystem or pathway that their identifiers have in BiGG, VMH, KEGG or MetaCyc, so a group may be only a fragment of its pathway.

- H2O + NADH -> (R)-NADHX in the cytosol. NADH hydratase, encoded by k141_49_172 (can also be spontaneous).
- Adenosine 5'-(3-{5-[(2S)-5-carbamoyl-2-hydroxy-3,4-dihydropyridin-1-yl]-5-deoxy-?-D-ribofuranosyl} dihydrogen diphosphate) <-> (R)-NADHX in the cytosol. NADHX epimerase, encoded by k141_129_36.
- H2O + NADH -> Adenosine 5'-(3-{5-[(2S)-5-carbamoyl-2-hydroxy-3,4-dihydropyridin-1-yl]-5-deoxy-?-D-ribofuranosyl} dihydrogen diphosphate) in the cytosol. NADH hydratase, encoded by k141_49_172 (can also be spontaneous).
- ADP + Adenosine 5'-(3-{5-[(2S)-5-carbamoyl-2-hydroxy-3,4-dihydropyridin-1-yl]-5-deoxy-?-D-ribofuranosyl} dihydrogen diphosphate) -> AMP + H+ + NADH + Phosphate in the cytosol. NADHX dehydratase, encoded by k141_129_36.
- H2O + NADPH -> (R)-NADPHX in the cytosol. NADPH hydratase, encoded by k141_49_172 (can also be spontaneous).
- (R)-NADPHX <-> (S)-NADPHX in the cytosol. NADPHX epimerase, encoded by k141_129_36.
- ADP + (S)-NADPHX -> AMP + H+ + NADPH + Phosphate in the cytosol. NADPHX dehydratase, encoded by k141_129_36.
- H2O + NADPH -> (S)-NADPHX in the cytosol. NADPH hydratase, encoded by k141_49_172 (can also be spontaneous).